# Cardiolipin Biosynthesis CL(22:5(4Z,7Z,10Z,13Z,16Z)/14:0/20:4(5Z,8Z,11Z,14Z)/22:6(4Z,7Z,10Z,13Z,16Z,19Z)) (SMP0673407)

Organism: Rattus norvegicus
Category: Metabolite Pathway / Metabolic

## Description
Cardiolipin (CL) is an important component of the inner mitochondrial membrane where it constitutes about 20% of the total lipid composition. It is essential for the optimal function of numerous enzymes that are involved in mitochondrial energy metabolism (Wikipedia). Cardiolipin biosynthesis occurs mainly in the mitochondria, but there also exists an alternative synthesis route for CDP-diacylglycerol that takes place in the endoplasmic reticulum. This second route may supplement this pathway. All membrane-localized enzymes are coloured dark green in the image. First, dihydroxyacetone phosphate (or glycerone phosphate) from glycolysis is used by the cytosolic enzyme glycerol-3-phosphate dehydrogenase [NAD(+)] to synthesize sn-glycerol 3-phosphate. Second, the mitochondrial outer membrane enzyme glycerol-3-phosphate acyltransferase esterifies an acyl-group to the sn-1 position of sn-glycerol 3-phosphate to form 1-acyl-sn-glycerol 3-phosphate (lysophosphatidic acid or LPA). Third, the enzyme 1-acyl-sn-glycerol-3-phosphate acyltransferase converts LPA into phosphatidic acid (PA or 1,2-diacyl-sn-glycerol 3-phosphate) by esterifying an acyl-group to the sn-2 position of the glycerol backbone. PA is then transferred to the inner mitochondrial membrane to continue cardiolipin synthesis. Fourth, magnesium-dependent phosphatidate cytidylyltransferase catalyzes the conversion of PA into CDP-diacylglycerol. Fifth, CDP-diacylglycerol--glycerol-3-phosphate 3-phosphatidyltransferase synthesizes phosphatidylglycerophosphate (PGP). Sixth, phosphatidylglycerophosphatase and protein-tyrosine phosphatase dephosphorylates PGP to form phosphatidylglycerol (PG). Last, cardiolipin synthase catalyzes the synthesis of cardiolipin by transferring a phosphatidyl group from a second CDP-diacylglycerol to PG. It requires a divalent metal cation cofactor.

## References
PMID 15057822, PMID 22673903, PMID 15489334, PMID 15632090